# Pentose phosphate pathway - Kitasatospora sp. CMC57
KEGG pathway kic00030
Organism: Kitasatospora sp. CMC57 (Prokaryotes > Bacteria > Actinomycetota > Kitasatospora)
Derived from the reference map by orthology, which does not show that the pathway is active here.
Only part of this genome's gene assignments is listed here.
Class: Metabolism > Carbohydrate metabolism

The pentose phosphate pathway is a process of glucose turnover that produces NADPH as reducing equivalents and pentoses as essential parts of nucleotides. There are two different phases in the pathway. One is irreversible oxidative phase in which glucose-6P is converted to ribulose-5P by oxidative decarboxylation, and NADPH is generated. The other is reversible non-oxidative phase in which phosphorylated sugars are interconverted to generate xylulose-5P, ribulose-5P, and ribose-5P. Phosphoribosyl pyrophosphate (PRPP) formed from ribose-5P is an activated compound used in the biosynthesis of histidine and purine/pyrimidine nucleotides. This pathway map also shows the Entner-Doudoroff pathway where 6-P-gluconate is dehydrated and then cleaved into pyruvate and glyceraldehyde-3P.

Pentose phosphate pathway, oxidative phase, glucose-6P => ribulose-5P (module M00006, complete in this genome):
1) beta-D-Glucose 6-phosphate => D-Glucono-1,5-lactone 6-phosphate. beta-D-Glucose 6-phosphate + NADP+ <=> D-Glucono-1,5-lactone 6-phosphate + NADPH + H+ (R02736, EC 1.1.1.363, 1.1.1.49). Catalysed by glucose-6-phosphate 1-dehydrogenase: zwf (KCMC57_up19170). Alternatively: beta-D-Glucose 6-phosphate + NAD+ <=> D-Glucono-1,5-lactone 6-phosphate + NADH + H+ (R10907, EC 1.1.1.363). Catalysed by glucose-6-phosphate 1-dehydrogenase: zwf.
2) D-Glucono-1,5-lactone 6-phosphate => 6-Phospho-D-gluconate. D-Glucono-1,5-lactone 6-phosphate + H2O <=> 6-Phospho-D-gluconate (R02035, EC 3.1.1.31). Catalysed by 6-phosphogluconolactonase: pgl (KCMC57_up19190).
3) 6-Phospho-D-gluconate => D-Ribulose 5-phosphate. 6-Phospho-D-gluconate + NADP+ <=> D-Ribulose 5-phosphate + CO2 + NADPH + H+ (R01528, EC 1.1.1.44). Catalysed by 6-phosphogluconate dehydrogenase: gnd (KCMC57_up31700). Alternatively: 6-Phospho-D-gluconate + NAD+ <=> D-Ribulose 5-phosphate + CO2 + NADH + H+ (R10221, EC 1.1.1.343). Catalysed by 6-phosphogluconate dehydrogenase: gnd.

Pentose phosphate pathway, non-oxidative phase, fructose-6P => ribose-5P (module M00007, complete in this genome):
1) D-Fructose 6-phosphate + D-Glyceraldehyde 3-phosphate <=> D-Erythrose 4-phosphate + D-Xylulose 5-phosphate. Reaction R01067.
2) D-Erythrose 4-phosphate + D-Fructose 6-phosphate <=> Sedoheptulose 7-phosphate + D-Glyceraldehyde 3-phosphate. Sedoheptulose 7-phosphate + D-Glyceraldehyde 3-phosphate <=> D-Erythrose 4-phosphate + D-Fructose 6-phosphate (R08575, EC 2.2.1.2). Catalysed by transaldolase: tal_1 (KCMC57_up19160), tal_2 (KCMC57_up34030).
3) Sedoheptulose 7-phosphate + D-Glyceraldehyde 3-phosphate <=> D-Ribose 5-phosphate + D-Xylulose 5-phosphate. Reaction R01641.
4) D-Xylulose 5-phosphate <=> D-Ribulose 5-phosphate. D-Ribulose 5-phosphate <=> D-Xylulose 5-phosphate (R01529, EC 5.1.3.1). Catalysed by ribulose-phosphate 3-epimerase: rpe (KCMC57_up08150).
5) D-Ribulose 5-phosphate <=> D-Ribose 5-phosphate. D-Ribose 5-phosphate <=> D-Ribulose 5-phosphate (R01056, EC 5.3.1.6). Catalysed by ribose 5-phosphate isomerase B: KCMC57_up44040.

Pentose phosphate pathway (Pentose phosphate cycle) (module M00004, partly present):
1) beta-D-Glucose 6-phosphate => D-Glucono-1,5-lactone 6-phosphate. Reaction R02736 (zwf), as in step 1 of module M00006. Alternatively: Reaction R10907 (zwf), as in step 1 of module M00006.
2) D-Glucono-1,5-lactone 6-phosphate => 6-Phospho-D-gluconate. Reaction R02035 (pgl), as in step 2 of module M00006.
3) 6-Phospho-D-gluconate => D-Ribulose 5-phosphate. Reaction R01528 (gnd), as in step 3 of module M00006. Alternatively: Reaction R10221 (gnd), as in step 3 of module M00006.
4) D-Ribulose 5-phosphate <=> D-Xylulose 5-phosphate. Reaction R01529 (rpe), as in step 4 of module M00007.
5) From the product of step 3: D-Ribulose 5-phosphate <=> D-Ribose 5-phosphate. Reaction R01056 (KCMC57_up44040), as in step 5 of module M00007.
6) D-Ribose 5-phosphate + D-Xylulose 5-phosphate <=> Sedoheptulose 7-phosphate + D-Glyceraldehyde 3-phosphate. Reaction R01641.
7) Sedoheptulose 7-phosphate + D-Glyceraldehyde 3-phosphate <=> D-Erythrose 4-phosphate + D-Fructose 6-phosphate. Reaction R08575 (tal_1, tal_2), as in step 2 of module M00007.
8) D-Erythrose 4-phosphate + D-Xylulose 5-phosphate <=> D-Fructose 6-phosphate + D-Glyceraldehyde 3-phosphate. Reaction R01067.
9) D-Fructose 6-phosphate <=> alpha-D-Glucose 6-phosphate. alpha-D-Glucose 6-phosphate <=> D-Fructose 6-phosphate (R13199, EC 5.3.1.9). Catalysed by glucose-6-phosphate isomerase: pgi (KCMC57_up43260).
10) alpha-D-Glucose 6-phosphate <=> beta-D-Glucose 6-phosphate (R02739, EC 5.3.1.9). Catalysed by glucose-6-phosphate isomerase: pgi.

Further reactions:
* D-Fructose 6-phosphate => D-Fructose 1,6-bisphosphate. ATP + D-Fructose 6-phosphate <=> ADP + D-Fructose 1,6-bisphosphate (R00756, EC 2.7.1.11). Catalysed by ATP-dependent phosphofructokinase / diphosphate-dependent phosphofructokinase: KCMC57_up56550.
* D-Fructose 6-phosphate <=> D-Fructose 1,6-bisphosphate. Diphosphate + D-Fructose 6-phosphate <=> Orthophosphate + D-Fructose 1,6-bisphosphate (R00764, EC 2.7.1.90). Catalysed by ATP-dependent phosphofructokinase / diphosphate-dependent phosphofructokinase: KCMC57_up56550.
* D-Fructose 1,6-bisphosphate => D-Fructose 6-phosphate. D-Fructose 1,6-bisphosphate + H2O <=> D-Fructose 6-phosphate + Orthophosphate (R00762, EC 3.1.3.11). Catalysed by fructose-1,6-bisphosphatase II: glpX (KCMC57_up26270).
* alpha-D-Glucose 6-phosphate <=> beta-D-Fructose 6-phosphate (R02740, EC 5.3.1.9). Catalysed by glucose-6-phosphate isomerase: pgi.
* D-Gluconic acid => 6-Phospho-D-gluconate. ATP + D-Gluconic acid <=> ADP + 6-Phospho-D-gluconate (R01737, EC 2.7.1.12). Catalysed by gluconokinase: KCMC57_up55410.
* D-Ribose <=> D-Ribose 5-phosphate. ATP + D-Ribose <=> ADP + D-Ribose 5-phosphate (R01051, EC 2.7.1.15). Catalysed by ribokinase: rbsK (KCMC57_up58830).
* alpha-D-Ribose 1-phosphate <=> D-Ribose 5-phosphate (R01057, EC 5.4.2.2). Catalysed by phosphoglucomutase: pgm (KCMC57_up02150).
* 2-Deoxy-D-ribose 5-phosphate <=> D-Glyceraldehyde 3-phosphate. 2-Deoxy-D-ribose 5-phosphate <=> D-Glyceraldehyde 3-phosphate + Acetaldehyde (R01066, EC 4.1.2.4). Catalysed by deoxyribose-phosphate aldolase: deoC (KCMC57_up40260).
* Deoxyribose <=> 2-Deoxy-D-ribose 5-phosphate. 2-Deoxy-D-ribose 5-phosphate + ADP <=> Deoxyribose + ATP (R02750, EC 2.7.1.15). Catalysed by ribokinase: rbsK.

Modules complete in this genome:
* Pentose phosphate pathway, oxidative phase, glucose-6P => ribulose-5P (M00006)
* Pentose phosphate pathway, non-oxidative phase, fructose-6P => ribose-5P (M00007)
